Exchange and demand reactions in Shigella flexneri 2a str. 301
Subsystem of Shigella_1 (cgj-tang/MAMBO_MCMC_run), a genome-scale metabolic model of Shigella flexneri 2a str. 301. It holds 148 reactions.

Boundary reactions, extracellular_0, both ways: H+; Adenosine; Fumarate; Galactose; Succinate; L-methionine R-oxide; Pb; Xylose; Glycine; L-alanylglycine; Deoxyuridine; ala-L-Thr-L; PPi; Putrescine; ala-L-glu-L; Salicin; L-Threonine; Cd2+; Cbl; L-Lysine; Cadaverine; Inosine; GLUM; D-Fructose; Glycerol-3-phosphate; H2O; L-Glutamate; Na+; Ubiquinone-8; Ubiquinol-8; Cytidine; Ca2+; Cu2+; L-Leucine; Thymidine; D-Mannitol; Cys-Gly; GLCN; NH3; L-Arginine; Ornithine; Fe2+; Maltose; Nicotinamide ribonucleotide; Glycerol; Gly-Met; Phosphate; GABA; D-glucose-6-phosphate; L-Methionine; Deoxyadenosine; Zn2+; fe3; Uridine; Palmitate; L-Histidine; ala-L-asp-L; Deoxycytidine; Sucrose; L-Isoleucine; Melibiose; Dulcose; Taurine; 2-keto-3-deoxygluconate; Gly-Phe; D-Serine; Spermidine; L-Serine; PAN; Ferrichrome; D-Methionine; L-Aspartate; N-Acetyl-D-glucosamine; L-Alanine; Gly-Cys; Ursin; Deoxyguanosine; Glucuronate; XAN; Gly-Gln; Phenylpropanoate; Deoxyinosine; L-Arabinose; Amylotriose; Sorbitol; Vitamin B12r; D-Galacturonate; D-Alanine; D-Galactonate; Mg; K+; D-Mannose; Thyminose; L-Lactate; Arsenate; D-Mucic acid; L-Tryptophan; L-Malate; Formate; Gly-Tyr; Sulfate; L-Proline; Myristic acid; D-Glucarate; Mn2+; Co2+; Guanosine; L-Methionine S-oxide; Cl-; 2-Oxoglutarate; Hg2+; Ala-Leu; gly-asp-L; D-Glucose; Citrate; TRHL; D-Ribose; HYXN; gly-pro-L; Glycolate; H2S2O3; Maltohexaose; Gly-Leu; L-Tyrosine; O2; Vitamin B12; gly-glu-L; L-Valine; Ala-Gln; Uracil; Arsenite; L-Glutamine; met-L-ala-L; gly-asn-L; ocdca; Ala-His; L-Rhamnose; Thiamin; L-Phenylalanine; L-Fucose 1-phosphate; D-mannose-6-phosphate; Carnitine; gamma-butyrobetaine; CO2; Heme.

Boundary reactions, cytosol_0, both ways: 4-5-dihydroxy-2-3-pentanedione; glycogen(n-1); Biomass.